One subsystem of EC_HMR_wBiomass (SysBioChalmers/EnzymeConstrained_humanModels), a genome-scale metabolic model of Homo sapiens: 58 reactions.
The model file names no subsystems; reactions are grouped by the subsystem or pathway that their identifiers have in BiGG, VMH, KEGG or MetaCyc, so a group may be only a fragment of its pathway.

1. HMR_4245
   4-(2-amino-3-hydroxyphenyl)-2,4-dioxobutanoate → H2O + xanthurenate  (cytosol)

2. (reversible)
   xanthurenate → oxo-xanthurenate  (cytosol)

3. HMR_4248
   oxo-xanthurenate → xanthurenate  (cytosol)

4. HMR_6720
   2 H+ + kynurenine + UDP-glucuronate → 3-hydroxykynurenine-O-beta-D-glucoside + UDP  (cytosol)

5. HMR_6721
   3-hydroxykynurenine-O-beta-D-glucoside + H+ + NADH → 4-(2-amino-3-hydroxyphenyl)-4-oxobutanoic acid-O-glucoside + NAD+ + NH3  (cytosol)

6. (R)-4-Hydroxyphenyllactate Dehydrogenase
   4-hydroxyphenylpyruvate + H+ + NADH → 4-hydroxyphenyllactate + NAD+  (cytosol)

7. HMR_6783
   4-hydroxyphenyllactate + H2O → 4-coumarate + 4 H+  (cytosol)

8. HMR_6784
   4-coumarate + ATP + CoA → 4-coumaroyl-CoA + AMP + PPi  (cytosol)

9. HMR 6785
   4-coumaroyl-CoA + CoA + H2O + NAD+ → 4-hydroxybenzoyl-CoA + acetyl-CoA + H+ + NADH  (cytosol)

10. 4-Hydroxybenzoyl Coenzyme A Hydrolase
   4-hydroxybenzoyl-CoA + H2O → 4-hydroxybenzoate + CoA  (cytosol)

11. HMR_6802
   N-methyltyramine + SAM → hordenine + SAH  (cytosol)

12. HMR_8794
   ATP + CoA + phenylacetate → AMP + phenylacetyl-CoA + PPi  (cytosol)

13. HMR_8795
   glutamine + phenylacetyl-CoA → CoA + phenylacetylglutamine  (cytosol)

14. HMR_4232
   2-aminomuconate semialdehyde → H2O + picolinic acid  (cytosol)

15. (reversible)
   H2O + picolinic acid → 2-aminomuconate semialdehyde  (cytosol)

16. HMR_4233
   2-aminomuconate semialdehyde + H2O + NAD+ → 2-aminomuconate + H+ + NADH  (cytosol)

17. HMR_4235
   2-aminomuconate + H+ + H2O + NADPH → 2-oxoadipate + NADP+ + NH3  (cytosol)

18. HMR_6708
   1-(1,2,3,4,5-pentahydroxypent-1-yl)-1,2,3,4-tetrahydro-beta-carboline-3-carboxylate + H2O → mannose + tryptophan  (cytosol)

19. (reversible)
   mannose + tryptophan → 1-(1,2,3,4,5-pentahydroxypent-1-yl)-1,2,3,4-tetrahydro-beta-carboline-3-carboxylate + H2O  (cytosol)

20. (reversible)
   tryptophan → beta-carboline + 2 H+ + H2O  (cytosol)

21. HMR_6709
   beta-carboline + 2 H+ + H2O → tryptophan  (cytosol)

22. HMR_6712
   1,2,3,4-tetrahydro-beta-carboline + H2O → formaldehyde + tryptamine  (cytosol)

23. (reversible)
   formaldehyde + tryptamine → 1,2,3,4-tetrahydro-beta-carboline + H2O  (cytosol)

24. (reversible)
   formaldehyde + noradrenaline → 4,6,7-trihydroxy-1,2,3,4-tetrahydroisoquinoline + H2O  (cytosol)

25. HMR_6742
   4,6,7-trihydroxy-1,2,3,4-tetrahydroisoquinoline + H2O → formaldehyde + noradrenaline  (cytosol)

26. (reversible)
   adrenaline + formaldehyde → H2O + N-methyl-4,6,7-trihydroxy-1,2,3,4-tetrahydroisoquinoline  (cytosol)

27. HMR_6744
   H2O + N-methyl-4,6,7-trihydroxy-1,2,3,4-tetrahydroisoquinoline → adrenaline + formaldehyde  (cytosol)

28. HMR_6818
   adrenaline → adrenochrome + 4 H+  (cytosol)

29. (reversible)
   dopamine + formaldehyde → 6,7-dihydroxy-1,2,3,4-tetrahydroisoquinoline + H2O  (cytosol)

30. HMR_6807
   6,7-dihydroxy-1,2,3,4-tetrahydroisoquinoline + H2O → dopamine + formaldehyde  (cytosol)

31. HMR_6759
   3,4-dihydroxyphenylacetaldehyde + dopamine → H2O + norlaudanosoline  (cytosol)

32. (reversible)
   H2O + norlaudanosoline → 3,4-dihydroxyphenylacetaldehyde + dopamine  (cytosol)

33. (reversible)
   acetaldehyde + dopamine → H2O + salsolinol  (cytosol)

34. HMR_6734
   H2O + salsolinol → acetaldehyde + dopamine  (cytosol)

35. HMR_6765
   3-methoxytyramine + acetaldehyde → H2O + N-methylsalsolinol  (cytosol)

36. (reversible)
   H2O + N-methylsalsolinol → 3-methoxytyramine + acetaldehyde  (cytosol)

37. (reversible)
   dopamine + pyruvate → H2O + salsolinol-1-carboxylate  (cytosol)

38. HMR_6738
   H2O + salsolinol-1-carboxylate → dopamine + pyruvate  (cytosol)

39. HMR_6822
   noradrenaline → 4 H+ + noradrenochrome  (cytosol)

40. HMR_6792
   4-hydroxy-3-nitrophenylacetate + 2 H+ → 4-hydroxyphenylacetate + nitrite  (cytosol)

41. (reversible)
   4-hydroxyphenylacetate + nitrite → 4-hydroxy-3-nitrophenylacetate + 2 H+  (cytosol)

42. HMR_6806
   2 H+ + N,N-dimethylindoliumolate → N,N-dimethyldopaminequinone  (cytosol)

43. (reversible)
   N,N-dimethyldopaminequinone → 2 H+ + N,N-dimethylindoliumolate  (cytosol)

44. HMR_6875
   2-carboxy-2,3-dihydro-5,6-dihydroxyindole → L-dopaquinone  (cytosol)

45. HMR 6876
   2-carboxy-2,3-dihydro-5,6-dihydroxyindole + L-dopaquinone → L-dopa + L-dopachrome  (cytosol)

46. HMR_6878
   5-(S-L-cysteinyl)-dopaquinone + L-dopa → 5-S-cysteinyldopa + L-dopaquinone  (cytosol)

47. HMR_6877
   5-S-cysteinyldopa → cysteine + L-dopaquinone  (cytosol)

48. (reversible)
   cysteine + L-dopaquinone → 5-S-cysteinyldopa  (cytosol)

49. HMR_6880
   1,4-benzothiazine-O-quinonimine + 5-S-cysteinyldopa → 3,4-dihydro-1,4-benzothiazine-3-carboxylate + 5-(S-L-cysteinyl)-dopaquinone  (cytosol)

50. HMR_6881
   3,4-dihydro-1,4-benzothiazine-3-carboxylate → benzothiazine + CO2 + 2 H+  (cytosol)

51. (reversible)
   benzothiazine + H2O → 3,5-dihydroxy-3,4-dihydro-1,4-benzothiazine  (cytosol)

52. HMR_6882
   3,5-dihydroxy-3,4-dihydro-1,4-benzothiazine → benzothiazine + H2O  (cytosol)

53. (reversible)
   3,4-dihydro-1,4-benzothiazine-3-carboxylate + 5-(S-L-cysteinyl)-dopaquinone → 1,4-benzothiazine-O-quinonimine + 5-S-cysteinyldopa  (cytosol)

54. HMR_6879
   1,4-benzothiazine-O-quinonimine + H2O → 5-(S-L-cysteinyl)-dopaquinone  (cytosol)

55. (reversible)
   5-(S-L-cysteinyl)-dopaquinone → 1,4-benzothiazine-O-quinonimine + H2O  (cytosol)

56. (reversible)
   5-S-cysteinyldopa + L-dopaquinone → 5-(S-L-cysteinyl)-dopaquinone + L-dopa  (cytosol)

57. (reversible)
   L-dopa + L-dopachrome → 2-carboxy-2,3-dihydro-5,6-dihydroxyindole + L-dopaquinone  (cytosol)

58. (reversible)
   L-dopaquinone → 2-carboxy-2,3-dihydro-5,6-dihydroxyindole  (cytosol)

Subsystem: Phenylalanine, tyrosine and tryptophan biosynthesis